Alanine, aspartate and glutamate metabolism in Saccharomyces cerevisiae S288C
Subsystem of tarmod4 (hongzhonglu/AlphaGEM), a genome-scale metabolic model of Saccharomyces cerevisiae S288C. It holds 20 reactions and 38 genes.

1. 1-pyrroline-5-carboxylate dehydrogenase (r_0012), EC 1.2.1.88
   1-pyrroline-5-carboxylate + 2 H2O + NAD -> H+ + L-glutamate + NADH  (mitochondrion)
   Genes: O59808 or O74766 or Q9UTM8 or Q9URW9 or O14293 or Q9P7K9 or Q9US47
   Evidence: PMID 387737
   KEGG R00707; MetaNetX MNXR102301
   Note: rxnDirection curated (PR #227)

2. aspartate transaminase (r_0217), EC 2.6.1.1
   L-glutamate + oxaloacetate -> 2-oxoglutarate + L-aspartate  (mitochondrion)
   Genes: O42652
   Evidence: PMID 1482685
   KEGG R00355; MetaNetX MNXR96079

3. L-alanine transaminase (r_0674), EC 2.6.1.2
   2-oxoglutarate + L-alanine <-> L-glutamate + pyruvate  (mitochondrion)
   Genes: Q10334
   KEGG R00258; MetaNetX MNXR95698

4. aspartate transaminase (r_0218), EC 2.6.1.1
   2-oxoglutarate + L-aspartate <-> L-glutamate + oxaloacetate  (compartment p)
   Genes: O94320 or O42652
   Evidence: PMID 9288922
   KEGG R00355; MetaNetX MNXR96079

5. L-asparaginase (r_0680), EC 3.5.1.1
   H2O + L-asparagine -> ammonium + L-aspartate  (extracellular space)
   Genes: Q8NKC0 or Q8TFF8 or Q9UTS7 or P87015
   Evidence: PMID 3042786
   KEGG R00485; MetaNetX MNXR96056

6. threo-3-hydroxy-L-aspartate ammonia-lyase (r_4206), EC 4.3.1.16
   Threo-3-hydroxy-L-aspartate <-> ammonium + oxaloacetate  (cytosol)
   Genes: Q9URX3 or O59791
   KEGG R05758; MetaNetX MNXR109814
   Note: added after new annotation (PR #142)

7. aspartate transaminase (r_0216), EC 2.6.1.1
   2-oxoglutarate + L-aspartate <-> L-glutamate + oxaloacetate  (cytosol)
   Genes: O94320 or O42652
   Evidence: PMID 1859361
   KEGG R00355; MetaNetX MNXR96079

8. glutamate decarboxylase (r_0469), EC 4.1.1.15
   H+ + L-glutamate -> CO2 + gamma-aminobutyrate  (cytosol)
   Genes: O13972 or Q10104 or Q10089 or O13940
   Evidence: PMID 11031268
   KEGG R00261; MetaNetX MNXR95942

9. 4-aminobutyrate transaminase (r_0068), EC 2.6.1.19
   2-oxoglutarate + gamma-aminobutyrate -> L-glutamate + succinic semialdehyde  (cytosol)
   Genes: Q9US34 or Q9P7L5 or O13837 or O94492 or O74548 or O94320 or O42652 or Q10089 or O13940 or O94431 or O94562
   Evidence: PMID 10590462
   KEGG R01648; MetaNetX MNXR95186

10. glutamate dehydrogenase (NAD) (r_0470), EC 1.4.1.2
   H2O + L-glutamate + NAD -> 2-oxoglutarate + ammonium + H+ + NADH  (cytosol)
   Genes: Q9USN5
   Evidence: PMID 14554197
   KEGG R00243; MetaNetX MNXR100085

11. glutamate dehydrogenase (NADP) (r_0471), EC 1.4.1.4
   2-oxoglutarate + ammonium + H+ + NADPH -> H2O + L-glutamate + NADP(+)  (cytosol)
   Genes: P78804
   KEGG R00248; MetaNetX MNXR100086

12. glutamine synthetase (r_0476), EC 6.3.1.2
   ammonium + ATP + L-glutamate -> ADP + H+ + L-glutamine + phosphate  (cytosol)
   Genes: Q09179
   Evidence: PMID 9611819
   KEGG R00253; MetaNetX MNXR100024

13. asparagine synthase (glutamine-hydrolysing) (r_0211), EC 6.3.5.4
   ATP + H2O + L-aspartate + L-glutamine -> AMP + diphosphate + H+ + L-asparagine + L-glutamate  (cytosol)
   Genes: P78753
   Evidence: PMID 9881155
   KEGG R00578; MetaNetX MNXR96059

14. L-asparaginase (r_0679), EC 3.5.1.1
   H2O + L-asparagine -> ammonium + L-aspartate  (cytosol)
   Genes: Q8NKC0 or Q8TFF8 or Q9UTS7 or P87015
   Evidence: PMID 8026756
   KEGG R00485; MetaNetX MNXR96056

15. L-Alanine:2-oxoglutarate aminotransferase (r_4226), EC 2.6.1.2
   2-oxoglutarate + L-alanine <-> L-glutamate + pyruvate  (cytosol)
   Genes: Q10334
   KEGG R00258; MetaNetX MNXR95698
   Note: added after new annotation (PR #142)

16. glutamate synthase (NADH2) (r_0472), EC 1.4.1.14
   2-oxoglutarate + H+ + L-glutamine + NADH -> 2 L-glutamate + NAD  (cytosol)
   Genes: Q9C102
   Evidence: PMID 9657994
   KEGG R00093; MetaNetX MNXR100289

17. glutaminase (r_0475)
   H2O + L-glutamine -> ammonium + L-glutamate  (cytosol)
   Genes: Q09686 or Q9UTE4
   Evidence: PMID 3309138
   KEGG R00256; MetaNetX MNXR100030

18. glutamine-fructose-6-phosphate transaminase (r_0477), EC 2.6.1.16
   D-fructose 6-phosphate + L-glutamine -> alpha-D-glucosamine 6-phosphate + L-glutamate  (cytosol)
   Genes: Q09740
   Evidence: PMID 2656689
   KEGG R00768; MetaNetX MNXR106675
   Note: alternative MetaNetX ID MNXR124393 (PR #220)

19. succinate-semialdehyde dehydrogenase (NADP) (r_1023), EC 1.2.1.16
   H2O + NADP(+) + succinic semialdehyde -> 2 H+ + NADPH + succinate  (cytosol)
   Genes: Q9UTM8 or Q9URW9 or O14293 or O59808 or Q9P7K9 or O74766 or Q9US47
   Evidence: PMID 11031268
   KEGG R00714; MetaNetX MNXR104541

20. Monoamide of a dicarboxylic acid amidohydrolase (r_4336), EC 3.5.1.3
   H2O + 2-Oxoglutaramate <-> 2-oxoglutarate + ammonium  (cytosol)
   Genes: O94660 or O59829 or Q10166
   KEGG R03804; MetaNetX MNXR108439
   Note: added after new annotation (PR #142)

Genes: O59808, O74766, Q9UTM8, Q9URW9, O14293, Q9P7K9, Q9US47, Q9US34, Q9P7L5, O13837, O94492, O74548, O94320, O42652, Q10089, O13940, O94431, O94562, P78753, O13972, Q10104, Q9USN5, P78804, Q9C102, Q09686, Q9UTE4, Q09179, Q09740, Q10334, Q8NKC0, Q8TFF8, Q9UTS7, P87015, Q9URX3, O59791, O94660, O59829, Q10166